ZS_bin_18_pep (JianfengLiu1/Biohydrogen_GEMs_iMeta): Galactose metabolism
Organism: an organism or community that the file does not name
4 reactions and 2 genes.
The model file names no subsystems; reactions are grouped by the subsystem or pathway that their identifiers have in BiGG, VMH, KEGG or MetaCyc, so a group may be only a fragment of its pathway.

reaction | equation | compartment | EC | gene rule | PMID
CT6PT | CTP + D-Tagatose 6-phosphate → CDP + H+ + D-Tagatose 1,6-biphosphate | cytosol | - | ZS_bin_18_GM000415 | -
GALM2: Aldose 1-epimerase (galactose) | Beta D-Galactose → D-Galactose | cytosol | 5.1.3.3 | ZS_bin_18_GM000397 | -
UT6PT | D-Tagatose 6-phosphate + UTP → H+ + D-Tagatose 1,6-biphosphate + UDP | cytosol | - | ZS_bin_18_GM000415 | -
UGP_PGM_c: UDP-Glucose-Pyrophosphorylase/Phosphoglucomutase fusion protein | D-Glucose 6-phosphate + H+ + UTP → UDPglucose + Diphosphate | cytosol | - | - | -